A KEGG organism pathway
Organism: Brevibacillus composti (Prokaryotes > Bacteria > Bacilli > Brevibacillus) (part 3 of 7)
Projected from a reference pathway through KEGG orthologs, so not all of it need apply to this organism.

Reaction sequence 34:
1) 3-Methyl-2-oxobutanoic acid + Acetyl-CoA <=> alpha-Isopropylmalate. alpha-Isopropylmalate + CoA <=> Acetyl-CoA + 3-Methyl-2-oxobutanoic acid + H2O (R01213, EC 2.3.3.13). Catalysed by 2-isopropylmalate synthase: JD108_05915, JD108_16300.
2) alpha-Isopropylmalate => (2R,3S)-3-Isopropylmalate. alpha-Isopropylmalate <=> 2-Isopropylmaleate + H2O (R03968, EC 4.2.1.33). Catalysed by 3-isopropylmalate/(R)-2-methylmalate dehydratase large subunit: leuC (JD108_11190); 3-isopropylmalate/(R)-2-methylmalate dehydratase small subunit: leuD (JD108_11185). Then: (2R,3S)-3-Isopropylmalate <=> 2-Isopropylmaleate + H2O (R04001, EC 4.2.1.33). Catalysed by 3-isopropylmalate/(R)-2-methylmalate dehydratase large subunit: leuC; 3-isopropylmalate/(R)-2-methylmalate dehydratase small subunit: leuD.
3) (2R,3S)-3-Isopropylmalate <=> 4-Methyl-2-oxopentanoate. (2R,3S)-3-Isopropylmalate + NAD+ <=> (2S)-2-Isopropyl-3-oxosuccinate + NADH + H+ (R04426, EC 1.1.1.85). Catalysed by 3-isopropylmalate dehydrogenase: leuB (JD108_16295). Then: 4-Methyl-2-oxopentanoate + CO2 <=> (2S)-2-Isopropyl-3-oxosuccinate (R01652). Non-enzymatic.

Reaction sequence 35 (genes listed for only part of it):
1) Acetyl-CoA <=> Malonyl-CoA. ATP + Acetyl-CoA + HCO3- <=> ADP + Orthophosphate + Malonyl-CoA (R00742, EC 6.4.1.2). Catalysed by acetyl-CoA carboxylase, biotin carboxylase subunit: JD108_08425, accC (JD108_13200); acetyl-CoA carboxylase carboxyl transferase subunit alpha: accA (JD108_16840); acetyl-CoA carboxylase carboxyl transferase subunit beta: JD108_16845; acetyl-CoA carboxylase biotin carboxyl carrier protein: JD108_08430, accB (JD108_13205).
2) Malonyl-CoA <=> Malonyl-[acyl-carrier protein]. Malonyl-CoA + Acyl-carrier protein <=> CoA + Malonyl-[acyl-carrier protein] (R01626, EC 2.3.1.39). Catalysed by [acyl-carrier-protein] S-malonyltransferase: fabD (JD108_09540).
3) From the substrate of step 1: Acetyl-CoA <=> Acetyl-[acyl-carrier protein]. Reaction R01624. No gene is listed for this step.
4) Acetyl-[acyl-carrier protein] + Malonyl-[acyl-carrier protein] <=> Acetoacetyl-[acp]. Reaction R04355 (fabF), as in step 1 of reaction sequence 1.
- Alternative to steps 3-4: Acetyl-CoA + Malonyl-[acyl-carrier protein] <=> Acetoacetyl-[acp]. Acetyl-CoA + Malonyl-[acyl-carrier protein] <=> Acetoacetyl-[acp] + CoA + CO2 (R10707, EC 2.3.1.180). Catalysed by 3-oxoacyl-[acyl-carrier-protein] synthase III: JD108_08965, JD108_09535, JD108_15505.

Reaction sequence 36:
1) L-Ornithine <=> L-Glutamate 5-semialdehyde. L-Ornithine + 2-Oxoglutarate <=> L-Glutamate 5-semialdehyde + L-Glutamate (R00667, EC 2.6.1.13). Catalysed by ornithine--oxo-acid transaminase: JD108_13520.
2) L-Glutamate 5-semialdehyde <=> (S)-1-Pyrroline-5-carboxylate. L-Glutamate 5-semialdehyde <=> (S)-1-Pyrroline-5-carboxylate + H2O (R03314). Non-enzymatic.
3) (S)-1-Pyrroline-5-carboxylate <=> L-Proline. L-Proline + NAD+ <=> (S)-1-Pyrroline-5-carboxylate + NADH + H+ (R01248, EC 1.5.1.2). Catalysed by pyrroline-5-carboxylate reductase: proC (JD108_04180), JD108_18270. Alternatively: L-Proline + NADP+ <=> (S)-1-Pyrroline-5-carboxylate + NADPH + H+ (R01251, EC 1.5.1.2). Catalysed by pyrroline-5-carboxylate reductase: proC, JD108_18270.
4) L-Proline <=> (S)-1-Pyrroline-5-carboxylate. L-Proline + Quinone <=> (S)-1-Pyrroline-5-carboxylate + Hydroquinone (R01253, EC 1.5.5.2). Catalysed by proline dehydrogenase: JD108_18645.

Reaction sequence 37:
1) 5-(2-Hydroxyethyl)-4-methylthiazole <=> 4-Methyl-5-(2-phosphooxyethyl)thiazole. ATP + 5-(2-Hydroxyethyl)-4-methylthiazole <=> ADP + 4-Methyl-5-(2-phosphooxyethyl)thiazole (R04448, EC 2.7.1.50). Catalysed by hydroxyethylthiazole kinase: thiM (JD108_08085).
2) New starting compound: 4-Amino-5-hydroxymethyl-2-methylpyrimidine <=> 4-Amino-2-methyl-5-(phosphooxymethyl)pyrimidine. ATP + 4-Amino-5-hydroxymethyl-2-methylpyrimidine <=> ADP + 4-Amino-2-methyl-5-(phosphooxymethyl)pyrimidine (R03471, EC 2.7.1.49). Catalysed by hydroxymethylpyrimidine/phosphomethylpyrimidine kinase: thiD.
3) 4-Amino-2-methyl-5-(phosphooxymethyl)pyrimidine <=> 4-Amino-5-hydroxymethyl-2-methylpyrimidine diphosphate. Reaction R04509 (thiD), as in step 7 of reaction sequence 10.
4) 4-Amino-5-hydroxymethyl-2-methylpyrimidine diphosphate + 4-Methyl-5-(2-phosphooxyethyl)thiazole <=> Thiamin monophosphate. 4-Amino-5-hydroxymethyl-2-methylpyrimidine diphosphate + 4-Methyl-5-(2-phosphooxyethyl)thiazole <=> Diphosphate + Thiamin monophosphate (R03223, EC 2.5.1.3). Catalysed by thiamine-phosphate pyrophosphorylase: JD108_10880.

Reaction sequence 38:
1) Dimethylallyl diphosphate + Isopentenyl diphosphate <=> Geranyl diphosphate. Dimethylallyl diphosphate + Isopentenyl diphosphate <=> Diphosphate + Geranyl diphosphate (R01658, EC 2.5.1.1). Catalysed by geranylgeranyl diphosphate synthase, type II: JD108_13155.
2) Geranyl diphosphate + Isopentenyl diphosphate <=> trans,trans-Farnesyl diphosphate. Geranyl diphosphate + Isopentenyl diphosphate <=> Diphosphate + trans,trans-Farnesyl diphosphate (R02003, EC 2.5.1.10). Catalysed by geranylgeranyl diphosphate synthase, type II: JD108_13155.
3) trans,trans-Farnesyl diphosphate + Isopentenyl diphosphate <=> Geranylgeranyl diphosphate. trans,trans-Farnesyl diphosphate + Isopentenyl diphosphate <=> Diphosphate + Geranylgeranyl diphosphate (R02061, EC 2.5.1.29). Catalysed by geranylgeranyl diphosphate synthase, type II: JD108_13155.

Reaction sequence 39:
1) L-Glutamate <=> L-Glutamyl 5-phosphate. ATP + L-Glutamate <=> ADP + L-Glutamyl 5-phosphate (R00239, EC 2.7.2.11). Catalysed by glutamate 5-kinase: JD108_04190.
2) L-Glutamyl 5-phosphate <=> L-Glutamate 5-semialdehyde. L-Glutamate 5-semialdehyde + Orthophosphate + NADP+ <=> L-Glutamyl 5-phosphate + NADPH + H+ (R03313, EC 1.2.1.41). Catalysed by glutamate-5-semialdehyde dehydrogenase: JD108_04185.
3) L-Glutamate 5-semialdehyde <=> (S)-1-Pyrroline-5-carboxylate. L-Glutamate 5-semialdehyde <=> (S)-1-Pyrroline-5-carboxylate + H2O (R03314). Non-enzymatic.
4) (S)-1-Pyrroline-5-carboxylate <=> L-Proline. Reaction R01251 (proC, JD108_18270), as in step 3 of reaction sequence 36.

Reaction sequence 40:
1) Pyruvate + Thiamin diphosphate => 2-(alpha-Hydroxyethyl)thiamine diphosphate. Pyruvate + Thiamin diphosphate <=> 2-(alpha-Hydroxyethyl)thiamine diphosphate + CO2 (R00014, EC 1.2.4.1, 2.2.1.6). Catalysed by pyruvate dehydrogenase E1 component subunit alpha: pdhA (JD108_10545); pyruvate dehydrogenase E1 component subunit beta: JD108_10550; acetolactate synthase I/II/III large subunit: ilvB; acetolactate synthase I/III small subunit: ilvN.
2) 2-(alpha-Hydroxyethyl)thiamine diphosphate + Enzyme N6-(lipoyl)lysine <=> [Dihydrolipoyllysine-residue acetyltransferase] S-acetyldihydrolipoyllysine + Thiamin diphosphate (R03270, EC 1.2.4.1). Catalysed by pyruvate dehydrogenase E1 component subunit alpha: pdhA; pyruvate dehydrogenase E1 component subunit beta: JD108_10550.
3) [Dihydrolipoyllysine-residue acetyltransferase] S-acetyldihydrolipoyllysine => Acetyl-CoA + Enzyme N6-(dihydrolipoyl)lysine. Acetyl-CoA + Enzyme N6-(dihydrolipoyl)lysine <=> CoA + [Dihydrolipoyllysine-residue acetyltransferase] S-acetyldihydrolipoyllysine (R02569, EC 2.3.1.12). Catalysed by pyruvate dehydrogenase E2 component (dihydrolipoyllysine-residue acetyltransferase): JD108_10555.
- Alternative to steps 1-3: Pyruvate <=> Acetyl-CoA. Pyruvate + CoA + NAD+ <=> Acetyl-CoA + CO2 + NADH + H+ (R00209, EC 1.2.1.104). Catalysed by pyruvate dehydrogenase E1 component subunit alpha: pdhA; pyruvate dehydrogenase E1 component subunit beta: JD108_10550; dihydrolipoyl dehydrogenase: lpdA; pyruvate dehydrogenase E2 component (dihydrolipoyllysine-residue acetyltransferase): JD108_10555. Alternatively: 2 Reduced ferredoxin + Acetyl-CoA + CO2 + 2 H+ <=> 2 Oxidized ferredoxin + Pyruvate + CoA (R01196, EC 1.2.7.11). Catalysed by 2-oxoglutarate/2-oxoacid ferredoxin oxidoreductase subunit alpha: JD108_10325; 2-oxoglutarate/2-oxoacid ferredoxin oxidoreductase subunit beta: JD108_10330.
4) Enzyme N6-(dihydrolipoyl)lysine <=> Enzyme N6-(lipoyl)lysine. Reaction R07618 (lpdA), as in step 6 of reaction sequence 2.

Reaction sequence 41:
1) Phosphatidate <=> CDP-diacylglycerol. CTP + Phosphatidate <=> Diphosphate + CDP-diacylglycerol (R01799, EC 2.7.7.41). Catalysed by phosphatidate cytidylyltransferase: JD108_10010.
2) CDP-diacylglycerol <=> Phosphatidylserine. CDP-diacylglycerol + L-Serine <=> CMP + Phosphatidylserine (R01800, EC 2.7.8.8). Catalysed by CDP-diacylglycerol---serine O-phosphatidyltransferase: pssA (JD108_01190).
3) Phosphatidylserine <=> Phosphatidylethanolamine. Phosphatidylserine <=> Phosphatidylethanolamine + CO2 (R02055, EC 4.1.1.65). Catalysed by phosphatidylserine decarboxylase: psd (JD108_03180).

Reaction sequence 42:
1) Carbamoyl phosphate + L-Ornithine <=> L-Citrulline. Carbamoyl phosphate + L-Ornithine <=> Orthophosphate + L-Citrulline (R01398, EC 2.1.3.3). Catalysed by ornithine carbamoyltransferase: argF (JD108_19945).
2) L-Citrulline + L-Aspartate <=> N-(L-Arginino)succinate. ATP + L-Citrulline + L-Aspartate <=> AMP + Diphosphate + N-(L-Arginino)succinate (R01954, EC 6.3.4.5). Catalysed by argininosuccinate synthase: JD108_19920.
3) N-(L-Arginino)succinate <=> L-Arginine + Fumarate. N-(L-Arginino)succinate <=> Fumarate + L-Arginine (R01086, EC 4.3.2.1). Catalysed by argininosuccinate lyase: argH (JD108_05650), argH (JD108_19915).

Reaction sequence 43:
1) Octanoyl-[acp] <=> [Glycine cleavage system H]-N6-octanoyl-L-lysine. Octanoyl-[acp] + Glycine cleavage system H <=> [Glycine cleavage system H]-N6-octanoyl-L-lysine + Acyl-carrier protein (R12428, EC 2.3.1.181). Catalysed by lipoyl(octanoyl) transferase: JD108_13335.
2) [Glycine cleavage system H]-N6-octanoyl-L-lysine <=> Dihydrolipoylprotein. [Glycine cleavage system H]-N6-octanoyl-L-lysine + [Fe-S] cluster scaffold protein carrying a [4Fe-4S]2+ cluster + 2 S-Adenosyl-L-methionine + 2 Reduced [2Fe-2S] ferredoxin + 8 H+ <=> Dihydrolipoylprotein + [Fe-S] cluster scaffold protein + 2 Hydrogen sulfide + 4 Fe2+ + 2 L-Methionine + 2 5'-Deoxyadenosine + 2 Oxidized [2Fe-2S] ferredoxin (R12424, EC 2.8.1.8). Catalysed by lipoyl synthase: lipA (JD108_04925).
3) Dihydrolipoylprotein <=> Enzyme N6-(dihydrolipoyl)lysine. Dihydrolipoylprotein + Lipoyl-carrier protein E2 <=> Glycine cleavage system H + Enzyme N6-(dihydrolipoyl)lysine (R12432, EC 2.3.1.204). Catalysed by lipoyl-[GcvH]:protein N-lipoyltransferase: JD108_10370.

Reaction sequence 44:
1) L-Serine <=> O-Acetyl-L-serine. L-Serine + Acetyl-CoA <=> O-Acetyl-L-serine + CoA (R00586, EC 2.3.1.30). Catalysed by serine O-acetyltransferase: cysE (JD108_01220), JD108_12665.
2) O-Acetyl-L-serine + Hydrogen sulfide <=> L-Cysteine. O-Acetyl-L-serine + Hydrogen sulfide <=> L-Cysteine + Acetate (R00897, EC 2.5.1.47). Catalysed by cysteine synthase: cysK (JD108_01050), cysK (JD108_15925).

Reaction sequence 45:
1) UDP-N-acetyl-alpha-D-glucosamine <=> UDP-N-acetyl-D-mannosamine (R00420, EC 5.1.3.14). Catalysed by UDP-N-acetylglucosamine 2-epimerase (non-hydrolysing): wecB (JD108_20765).
2) UDP-N-acetyl-D-mannosamine <=> UDP-N-acetyl-D-mannosaminouronate. UDP-N-acetyl-D-mannosamine + 2 NAD+ + H2O <=> UDP-N-acetyl-D-mannosaminouronate + 2 NADH + 2 H+ (R03317, EC 1.1.1.336). Catalysed by UDP-N-acetyl-D-mannosaminuronic acid dehydrogenase: JD108_16150.

Reaction sequence 46 (genes listed for only part of it):
1) Palmitoyl-CoA <=> trans-Hexadec-2-enoyl-CoA. Reaction R01279. No gene is listed for this step.
2) trans-Hexadec-2-enoyl-CoA <=> (S)-3-Hydroxyhexadecanoyl-CoA. (S)-3-Hydroxyhexadecanoyl-CoA <=> trans-Hexadec-2-enoyl-CoA + H2O (R04738, EC 4.2.1.17). Catalysed by enoyl-CoA hydratase: JD108_21640; enoyl-CoA hydratase: JD108_16045.
3) (S)-3-Hydroxyhexadecanoyl-CoA <=> 3-Oxopalmitoyl-CoA. (S)-3-Hydroxyhexadecanoyl-CoA + NAD+ <=> 3-Oxopalmitoyl-CoA + NADH + H+ (R04737, EC 1.1.1.35). Catalysed by 3-hydroxyacyl-CoA dehydrogenase: JD108_04220.
4) 3-Oxopalmitoyl-CoA <=> Tetradecanoyl-CoA + Acetyl-CoA. Tetradecanoyl-CoA + Acetyl-CoA <=> CoA + 3-Oxopalmitoyl-CoA (R03991, EC 2.3.1.16). Catalysed by acetyl-CoA acyltransferase: JD108_04225.
5) Tetradecanoyl-CoA <=> trans-Tetradec-2-enoyl-CoA. Reaction R03990. No gene is listed for this step.
6) trans-Tetradec-2-enoyl-CoA <=> (S)-3-Hydroxytetradecanoyl-CoA. (S)-3-Hydroxytetradecanoyl-CoA <=> trans-Tetradec-2-enoyl-CoA + H2O (R04740, EC 4.2.1.17). Catalysed by enoyl-CoA hydratase: JD108_21640; enoyl-CoA hydratase: JD108_16045.
7) (S)-3-Hydroxytetradecanoyl-CoA <=> 3-Oxotetradecanoyl-CoA. (S)-3-Hydroxytetradecanoyl-CoA + NAD+ <=> 3-Oxotetradecanoyl-CoA + NADH (R04739, EC 1.1.1.35). Catalysed by 3-hydroxyacyl-CoA dehydrogenase: JD108_04220.
8) 3-Oxotetradecanoyl-CoA <=> Lauroyl-CoA + Acetyl-CoA. Lauroyl-CoA + Acetyl-CoA <=> CoA + 3-Oxotetradecanoyl-CoA (R03858, EC 2.3.1.16). Catalysed by acetyl-CoA acyltransferase: JD108_04225.
9) Lauroyl-CoA <=> 2-trans-Dodecenoyl-CoA. Reaction R03857. No gene is listed for this step.
10) 2-trans-Dodecenoyl-CoA <=> (S)-3-Hydroxydodecanoyl-CoA. (S)-3-Hydroxydodecanoyl-CoA <=> 2-trans-Dodecenoyl-CoA + H2O (R04170, EC 4.2.1.17). Catalysed by enoyl-CoA hydratase: JD108_21640; enoyl-CoA hydratase: JD108_16045.
11) (S)-3-Hydroxydodecanoyl-CoA <=> 3-Oxododecanoyl-CoA. (S)-3-Hydroxydodecanoyl-CoA + NAD+ <=> 3-Oxododecanoyl-CoA + NADH + H+ (R04741, EC 1.1.1.35). Catalysed by 3-hydroxyacyl-CoA dehydrogenase: JD108_04220.
12) 3-Oxododecanoyl-CoA <=> Decanoyl-CoA + Acetyl-CoA. Decanoyl-CoA + Acetyl-CoA <=> CoA + 3-Oxododecanoyl-CoA (R04742, EC 2.3.1.16). Catalysed by acetyl-CoA acyltransferase: JD108_04225.
13) Decanoyl-CoA <=> trans-Dec-2-enoyl-CoA. Reaction R04754. No gene is listed for this step.
14) trans-Dec-2-enoyl-CoA <=> (S)-Hydroxydecanoyl-CoA. (S)-Hydroxydecanoyl-CoA <=> trans-Dec-2-enoyl-CoA + H2O (R04744, EC 4.2.1.17). Catalysed by enoyl-CoA hydratase: JD108_21640; enoyl-CoA hydratase: JD108_16045.
15) (S)-Hydroxydecanoyl-CoA <=> 3-Oxodecanoyl-CoA. (S)-Hydroxydecanoyl-CoA + NAD+ <=> 3-Oxodecanoyl-CoA + NADH + H+ (R04743, EC 1.1.1.35). Catalysed by 3-hydroxyacyl-CoA dehydrogenase: JD108_04220.
16) 3-Oxodecanoyl-CoA <=> Octanoyl-CoA + Acetyl-CoA. Octanoyl-CoA + Acetyl-CoA <=> CoA + 3-Oxodecanoyl-CoA (R03778, EC 2.3.1.16). Catalysed by acetyl-CoA acyltransferase: JD108_04225.
17) Octanoyl-CoA <=> trans-Oct-2-enoyl-CoA. Reaction R03777. No gene is listed for this step.
18) trans-Oct-2-enoyl-CoA <=> (S)-3-Hydroxyoctanoyl-CoA. (S)-3-Hydroxyoctanoyl-CoA <=> trans-Oct-2-enoyl-CoA + H2O (R04746, EC 4.2.1.17). Catalysed by enoyl-CoA hydratase: JD108_21640; enoyl-CoA hydratase: JD108_16045.
19) (S)-3-Hydroxyoctanoyl-CoA <=> 3-Oxooctanoyl-CoA. (S)-3-Hydroxyoctanoyl-CoA + NAD+ <=> 3-Oxooctanoyl-CoA + NADH + H+ (R04745, EC 1.1.1.35). Catalysed by 3-hydroxyacyl-CoA dehydrogenase: JD108_04220.
20) 3-Oxooctanoyl-CoA <=> Hexanoyl-CoA + Acetyl-CoA. Hexanoyl-CoA + Acetyl-CoA <=> CoA + 3-Oxooctanoyl-CoA (R04747, EC 2.3.1.16). Catalysed by acetyl-CoA acyltransferase: JD108_04225.
21) Hexanoyl-CoA <=> trans-Hex-2-enoyl-CoA. Hexanoyl-CoA + FAD <=> trans-Hex-2-enoyl-CoA + FADH2 (R04751, EC 1.3.8.1). Catalysed by butyryl-CoA dehydrogenase: JD108_20905.
22) trans-Hex-2-enoyl-CoA <=> (S)-Hydroxyhexanoyl-CoA. (S)-Hydroxyhexanoyl-CoA <=> trans-Hex-2-enoyl-CoA + H2O (R04749, EC 4.2.1.17). Catalysed by enoyl-CoA hydratase: JD108_21640.
23) (S)-Hydroxyhexanoyl-CoA <=> 3-Oxohexanoyl-CoA. (S)-Hydroxyhexanoyl-CoA + NAD+ <=> 3-Oxohexanoyl-CoA + NADH + H+ (R04748, EC 1.1.1.35). Catalysed by 3-hydroxyacyl-CoA dehydrogenase: JD108_04220.
24) 3-Oxohexanoyl-CoA <=> Butanoyl-CoA + Acetyl-CoA. Acetyl-CoA + Butanoyl-CoA <=> CoA + 3-Oxohexanoyl-CoA (R01177, EC 2.3.1.16, 2.3.1.9). Catalysed by acetyl-CoA C-acetyltransferase: JD108_16065, JD108_20735, JD108_20920, JD108_21620; acetyl-CoA acyltransferase: JD108_04225.
25) Butanoyl-CoA <=> Crotonoyl-CoA. Butanoyl-CoA + FAD <=> FADH2 + Crotonoyl-CoA (R01175, EC 1.3.8.1). Catalysed by butyryl-CoA dehydrogenase: JD108_20905.
26) Crotonoyl-CoA <=> (S)-3-Hydroxybutanoyl-CoA. (S)-3-Hydroxybutanoyl-CoA <=> Crotonoyl-CoA + H2O (R03026, EC 4.2.1.150, 4.2.1.17). Catalysed by enoyl-CoA hydratase: JD108_21640; short-chain-enoyl-CoA hydratase: JD108_08440; enoyl-CoA hydratase: JD108_16045.
27) (S)-3-Hydroxybutanoyl-CoA <=> Acetoacetyl-CoA. (S)-3-Hydroxybutanoyl-CoA + NAD+ <=> Acetoacetyl-CoA + NADH + H+ (R01975, EC 1.1.1.35). Catalysed by 3-hydroxyacyl-CoA dehydrogenase: JD108_04220.
28) Acetoacetyl-CoA <=> Acetyl-CoA. 2 Acetyl-CoA <=> CoA + Acetoacetyl-CoA (R00238, EC 2.3.1.16, 2.3.1.9). Catalysed by acetyl-CoA C-acetyltransferase: JD108_16065, JD108_20735, JD108_20920, JD108_21620; acetyl-CoA acyltransferase: JD108_04225.

Reaction sequence 47:
1) Uroporphyrinogen III <=> Precorrin 2. 2 S-Adenosyl-L-methionine + Uroporphyrinogen III <=> 2 S-Adenosyl-L-homocysteine + Precorrin 2 (R03194, EC 2.1.1.107). Catalysed by uroporphyrin-III C-methyltransferase: cobA (JD108_17290); uroporphyrinogen III methyltransferase / synthase: JD108_15635.
2) Precorrin 2 <=> Sirohydrochlorin. Precorrin 2 + NAD+ <=> Sirohydrochlorin + NADH + H+ (R03947, EC 1.3.1.76). Catalysed by precorrin-2 dehydrogenase: JD108_17285.
3) Sirohydrochlorin <=> Cobalt-sirohydrochlorin. Sirohydrochlorin + Cobalt ion <=> Cobalt-sirohydrochlorin + 2 H+ (R05807, EC 4.99.1.3). Catalysed by sirohydrochlorin cobaltochelatase: JD108_17345.
4) Cobalt-sirohydrochlorin <=> Cobalt-factor III. Cobalt-sirohydrochlorin + S-Adenosyl-L-methionine <=> Cobalt-factor III + S-Adenosyl-L-homocysteine (R05808, EC 2.1.1.151). Catalysed by precorrin-2/cobalt-factor-2 C20-methyltransferase: cobI (JD108_17320).
5) Cobalt-factor III <=> Cobalt-precorrin 4. S-Adenosyl-L-methionine + Cobalt-factor III + Reduced acceptor <=> S-Adenosyl-L-homocysteine + Cobalt-precorrin 4 + Acceptor (R11580, EC 2.1.1.272). Catalysed by cobalt-factor III methyltransferase: cobJ (JD108_17350).
6) Cobalt-precorrin 4 <=> Cobalt-precorrin 5A. Cobalt-precorrin 4 + S-Adenosyl-L-methionine <=> Cobalt-precorrin 5A + S-Adenosyl-L-homocysteine (R05810, EC 2.1.1.271). Catalysed by precorrin-4/cobalt-precorrin-4 C11-methyltransferase: cobM (JD108_17315).
7) Cobalt-precorrin 5A <=> Cobalt-precorrin 5B. Cobalt-precorrin 5A + H2O <=> Cobalt-precorrin 5B + Acetaldehyde (R07772, EC 3.7.1.12). Catalysed by cobalt-precorrin 5A hydrolase: JD108_17310.
8) Cobalt-precorrin 5B <=> Cobalt-precorrin 6. Cobalt-precorrin 5B + S-Adenosyl-L-methionine <=> Cobalt-precorrin 6 + S-Adenosyl-L-homocysteine (R07773, EC 2.1.1.195). Catalysed by cobalt-precorrin-5B (C1)-methyltransferase: JD108_17330.
9) Cobalt-precorrin 6 <=> Cobalt-dihydro-precorrin 6. Cobalt-precorrin 6 + NADH + H+ <=> Cobalt-dihydro-precorrin 6 + NAD+ (R05812, EC 1.3.1.106). Catalysed by precorrin-6A/cobalt-precorrin-6A reductase: cobK (JD108_17340).
10) Cobalt-dihydro-precorrin 6 <=> Cobalt-precorrin 7. Cobalt-dihydro-precorrin 6 + S-Adenosyl-L-methionine <=> Cobalt-precorrin 7 + S-Adenosyl-L-homocysteine + CO2 (R07774, EC 2.1.1.196). Catalysed by precorrin-6B C5,15-methyltransferase / cobalt-precorrin-6B C5,C15-methyltransferase: cbiE (JD108_17325).
11) Cobalt-precorrin 7 <=> Cobalt-precorrin 8. Cobalt-precorrin 7 + S-Adenosyl-L-methionine <=> Cobalt-precorrin 8 + S-Adenosyl-L-homocysteine (R07775, EC 2.1.1.289). Catalysed by precorrin-6B C5,15-methyltransferase / cobalt-precorrin-6B C5,C15-methyltransferase: cbiE.
12) Cobalt-precorrin 8 <=> Cobyrinate (R05814, EC 5.4.99.60). Catalysed by precorrin-8X/cobalt-precorrin-8 methylmutase: JD108_17335.
13) Cobyrinate <=> Cob(II)yrinate a,c diamide. Cobyrinate + 2 L-Glutamine + 2 ATP + 2 H2O <=> Cob(II)yrinate a,c diamide + 2 L-Glutamate + 2 ADP + 2 Orthophosphate (R05815, EC 6.3.5.11). Catalysed by cobyrinic acid a,c-diamide synthase: JD108_17305.

Reaction sequence 48 (genes listed for only part of it):
1) GTP <=> Formamidopyrimidine nucleoside triphosphate. Reaction R00428 (folE), as in step 1 of reaction sequence 13.
2) Formamidopyrimidine nucleoside triphosphate <=> 2,5-Diaminopyrimidine nucleoside triphosphate. Reaction R05046 (folE), as in step 2 of reaction sequence 13.
3) 2,5-Diaminopyrimidine nucleoside triphosphate <=> 2,5-Diamino-6-(5'-triphosphoryl-3',4'-trihydroxy-2'-oxopentyl)-amino-4-oxopyrimidine. Reaction R05048 (folE), as in step 3 of reaction sequence 13.
4) 2,5-Diamino-6-(5'-triphosphoryl-3',4'-trihydroxy-2'-oxopentyl)-amino-4-oxopyrimidine <=> 7,8-Dihydroneopterin 3'-triphosphate. Reaction R04639 (folE), as in step 4 of reaction sequence 13.
5) 7,8-Dihydroneopterin 3'-triphosphate <=> Dihydroneopterin phosphate. Reaction R04638. No gene is listed for this step.
6) Dihydroneopterin phosphate <=> 7,8-Dihydroneopterin. Reaction R04621. No gene is listed for this step.
7) 7,8-Dihydroneopterin <=> 6-(Hydroxymethyl)-7,8-dihydropterin. 7,8-Dihydroneopterin <=> Glycolaldehyde + 6-(Hydroxymethyl)-7,8-dihydropterin (R03504, EC 4.1.2.25). Catalysed by 7,8-dihydroneopterin aldolase/epimerase/oxygenase: folB (JD108_01095).
8) 6-(Hydroxymethyl)-7,8-dihydropterin <=> 6-Hydroxymethyl-7,8-dihydropterin diphosphate. ATP + 6-(Hydroxymethyl)-7,8-dihydropterin <=> AMP + 6-Hydroxymethyl-7,8-dihydropterin diphosphate (R03503, EC 2.7.6.3). Catalysed by 2-amino-4-hydroxy-6-hydroxymethyldihydropteridine diphosphokinase: folK (JD108_01100).
9) From the product of step 7: 6-(Hydroxymethyl)-7,8-dihydropterin <=> Dihydropteroate. 6-(Hydroxymethyl)-7,8-dihydropterin + 4-Aminobenzoate <=> Dihydropteroate + H2O (R03066, EC 2.5.1.15). Catalysed by dihydropteroate synthase: folP (JD108_01090).
10) From the product of step 8: 6-Hydroxymethyl-7,8-dihydropterin diphosphate <=> Dihydropteroate. 6-Hydroxymethyl-7,8-dihydropterin diphosphate + 4-Aminobenzoate <=> Diphosphate + Dihydropteroate (R03067, EC 2.5.1.15). Catalysed by dihydropteroate synthase: folP.
11) Dihydropteroate <=> Dihydrofolate. ATP + Dihydropteroate + L-Glutamate <=> ADP + Orthophosphate + Dihydrofolate (R02237, EC 6.3.2.12, 6.3.2.17). Catalysed by dihydrofolate synthase / folylpolyglutamate synthase: JD108_15515.
12) Dihydrofolate <=> Tetrahydrofolate. Tetrahydrofolate + NAD+ <=> Dihydrofolate + NADH + H+ (R00936, EC 1.5.1.3). Catalysed by dihydrofolate reductase: JD108_05900. Alternatively: Tetrahydrofolate + NADP+ <=> Dihydrofolate + NADPH + H+ (R00939, EC 1.5.1.3). Catalysed by dihydrofolate reductase: JD108_05900.

Reaction sequence 49:
1) L-Glutamate <=> L-Glutamyl-tRNA(Glu). tRNA(Glu) + L-Glutamate + ATP <=> L-Glutamyl-tRNA(Glu) + Diphosphate + AMP (R05578, EC 6.1.1.24). Catalysed by nondiscriminating glutamyl-tRNA synthetase: JD108_01215.
2) L-Glutamyl-tRNA(Glu) <=> (S)-4-Amino-5-oxopentanoate. Reaction R04109 (JD108_15650), as in step 1 of reaction sequence 9.
3) (S)-4-Amino-5-oxopentanoate <=> 5-Aminolevulinate. Reaction R02272 (JD108_05190, hemL, JD108_18245), as in step 2 of reaction sequence 9.
4) 5-Aminolevulinate <=> Porphobilinogen. Reaction R00036 (hemB), as in step 3 of reaction sequence 9.
5) Porphobilinogen <=> Hydroxymethylbilane. Reaction R00084 (hemC), as in step 4 of reaction sequence 9.
6) Hydroxymethylbilane <=> Uroporphyrinogen III. Reaction R03165 (JD108_15635), as in step 5 of reaction sequence 9.
7) Uroporphyrinogen III <=> Coproporphyrinogen III. Reaction R03197 (hemE), as in step 6 of reaction sequence 9.
8) Coproporphyrinogen III <=> Protoporphyrinogen IX. Coproporphyrinogen III + 2 S-Adenosyl-L-methionine <=> Protoporphyrinogen IX + 2 CO2 + 2 L-Methionine + 2 5'-Deoxyadenosine (R06895, EC 1.3.98.3). Catalysed by oxygen-independent coproporphyrinogen III oxidase: JD108_15210.
9) Protoporphyrinogen IX <=> Protoporphyrin. Protoporphyrinogen IX + 3 Oxygen <=> Protoporphyrin + 3 Hydrogen peroxide (R03222, EC 1.3.3.4). Catalysed by protoporphyrinogen/coproporphyrinogen III oxidase: hemY.
10) Protoporphyrin <=> Heme. Protoporphyrin + Fe2+ <=> Heme + 2 H+ (R00310, EC 4.98.1.1). Catalysed by protoporphyrin/coproporphyrin ferrochelatase: hemH.

Reaction sequence 50 (genes listed for only part of it):
1) 5-Phospho-alpha-D-ribose 1-diphosphate <=> 1-(5-Phospho-D-ribosyl)-ATP. 1-(5-Phospho-D-ribosyl)-ATP + Diphosphate <=> ATP + 5-Phospho-alpha-D-ribose 1-diphosphate (R01071, EC 2.4.2.17). Catalysed by ATP phosphoribosyltransferase: JD108_19815; ATP phosphoribosyltransferase regulatory subunit: JD108_19820.
2) 1-(5-Phospho-D-ribosyl)-ATP <=> Phosphoribosyl-AMP. 1-(5-Phospho-D-ribosyl)-ATP + H2O <=> Phosphoribosyl-AMP + Diphosphate (R04035, EC 3.6.1.31). Catalysed by phosphoribosyl-AMP cyclohydrolase / phosphoribosyl-ATP pyrophosphohydrolase: JD108_19785.
3) Phosphoribosyl-AMP <=> 5-(5-Phospho-D-ribosylaminoformimino)-1-(5-phosphoribosyl)-imidazole-4-carboxamide. Phosphoribosyl-AMP + H2O <=> 5-(5-Phospho-D-ribosylaminoformimino)-1-(5-phosphoribosyl)-imidazole-4-carboxamide (R04037, EC 3.5.4.19). Catalysed by phosphoribosyl-AMP cyclohydrolase / phosphoribosyl-ATP pyrophosphohydrolase: JD108_19785.
4) 5-(5-Phospho-D-ribosylaminoformimino)-1-(5-phosphoribosyl)-imidazole-4-carboxamide <=> N-(5'-Phospho-D-1'-ribulosylformimino)-5-amino-1-(5''-phospho-D-ribosyl)-4-imidazolecarboxamide (R04640, EC 5.3.1.16). Catalysed by phosphoribosylformimino-5-aminoimidazole carboxamide ribotide isomerase: hisA (JD108_19795).
5) N-(5'-Phospho-D-1'-ribulosylformimino)-5-amino-1-(5''-phospho-D-ribosyl)-4-imidazolecarboxamide <=> D-erythro-1-(Imidazol-4-yl)glycerol 3-phosphate. N-(5'-Phospho-D-1'-ribulosylformimino)-5-amino-1-(5''-phospho-D-ribosyl)-4-imidazolecarboxamide + L-Glutamine <=> D-erythro-1-(Imidazol-4-yl)glycerol 3-phosphate + 1-(5'-Phosphoribosyl)-5-amino-4-imidazolecarboxamide + L-Glutamate (R04558, EC 4.3.2.10). Catalysed by imidazole glycerol-phosphate synthase subunit HisF: hisF (JD108_19790); imidazole glycerol-phosphate synthase subunit HisH: hisH (JD108_19800).
6) D-erythro-1-(Imidazol-4-yl)glycerol 3-phosphate <=> 3-(Imidazol-4-yl)-2-oxopropyl phosphate. D-erythro-1-(Imidazol-4-yl)glycerol 3-phosphate <=> 3-(Imidazol-4-yl)-2-oxopropyl phosphate + H2O (R03457, EC 4.2.1.19). Catalysed by imidazoleglycerol-phosphate dehydratase: hisB (JD108_19805).
7) 3-(Imidazol-4-yl)-2-oxopropyl phosphate <=> L-Histidinol phosphate. L-Histidinol phosphate + 2-Oxoglutarate <=> 3-(Imidazol-4-yl)-2-oxopropyl phosphate + L-Glutamate (R03243, EC 2.6.1.9). Catalysed by histidinol-phosphate aminotransferase: JD108_12350.
8) L-Histidinol phosphate <=> L-Histidinol. Reaction R03013. No gene is listed for this step.
9) L-Histidinol <=> L-Histidinal. L-Histidinol + NAD+ <=> L-Histidinal + NADH + H+ (R03012, EC 1.1.1.23). Catalysed by histidinol dehydrogenase: hisD (JD108_19810).
10) L-Histidinal <=> L-Histidine. L-Histidinal + H2O + NAD+ <=> L-Histidine + NADH + H+ (R01163, EC 1.1.1.23). Catalysed by histidinol dehydrogenase: hisD.

Reaction sequence 51 (genes listed for only part of it):
1) L-Aspartate <=> 4-Phospho-L-aspartate. Reaction R00480 (JD108_03575, JD108_06270, dapG, JD108_16015), as in step 1 of reaction sequence 11.
2) 4-Phospho-L-aspartate <=> L-Aspartate 4-semialdehyde. Reaction R02291 (JD108_10125), as in step 2 of reaction sequence 11.
3) L-Aspartate 4-semialdehyde <=> (2S,4S)-4-Hydroxy-2,3,4,5-tetrahydrodipicolinate. Reaction R10147 (dapA), as in step 3 of reaction sequence 11.
4) (2S,4S)-4-Hydroxy-2,3,4,5-tetrahydrodipicolinate <=> 2,3,4,5-Tetrahydrodipicolinate. Reaction R04198 (JD108_12265), as in step 4 of reaction sequence 11. Alternatively: Reaction R04199 (JD108_12265), as in step 4 of reaction sequence 11.
5) 2,3,4,5-Tetrahydrodipicolinate <=> N-Acetyl-L-2-amino-6-oxopimelate. 2,3,4,5-Tetrahydrodipicolinate + Acetyl-CoA + H2O <=> N-Acetyl-L-2-amino-6-oxopimelate + CoA (R04364, EC 2.3.1.89). Catalysed by tetrahydrodipicolinate N-acetyltransferase: dapD (JD108_08180).
6) N-Acetyl-L-2-amino-6-oxopimelate <=> N6-Acetyl-LL-2,6-diaminoheptanedioate. Reaction R04467. No gene is listed for this step.
7) N6-Acetyl-LL-2,6-diaminoheptanedioate <=> LL-2,6-Diaminoheptanedioate. N6-Acetyl-LL-2,6-diaminoheptanedioate + H2O <=> Acetate + LL-2,6-Diaminoheptanedioate (R02733, EC 3.5.1.47). Catalysed by N-acetyldiaminopimelate deacetylase: JD108_08190.
8) LL-2,6-Diaminoheptanedioate <=> meso-2,6-Diaminoheptanedioate. Reaction R02735 (JD108_02035, JD108_06775), as in step 6 of reaction sequence 11.
9) meso-2,6-Diaminoheptanedioate <=> L-Lysine. Reaction R00451 (lysA), as in step 7 of reaction sequence 11.

Reaction sequence 52 (genes listed for only part of it):
1) L-Aspartate <=> 4-Phospho-L-aspartate. Reaction R00480 (JD108_03575, JD108_06270, dapG, JD108_16015), as in step 1 of reaction sequence 11.
2) 4-Phospho-L-aspartate <=> L-Aspartate 4-semialdehyde. Reaction R02291 (JD108_10125), as in step 2 of reaction sequence 11.
3) L-Aspartate 4-semialdehyde <=> (2S,4S)-4-Hydroxy-2,3,4,5-tetrahydrodipicolinate. Reaction R10147 (dapA), as in step 3 of reaction sequence 11.
4) (2S,4S)-4-Hydroxy-2,3,4,5-tetrahydrodipicolinate <=> 2,3,4,5-Tetrahydrodipicolinate. Reaction R04198 (JD108_12265), as in step 4 of reaction sequence 11. Alternatively: Reaction R04199 (JD108_12265), as in step 4 of reaction sequence 11.
5) 2,3,4,5-Tetrahydrodipicolinate <=> N-Succinyl-2-L-amino-6-oxoheptanedioate. Reaction R04365. No gene is listed for this step.
6) N-Succinyl-2-L-amino-6-oxoheptanedioate <=> N-Succinyl-LL-2,6-diaminoheptanedioate. N-Succinyl-LL-2,6-diaminoheptanedioate + 2-Oxoglutarate <=> N-Succinyl-2-L-amino-6-oxoheptanedioate + L-Glutamate (R04475, EC 2.6.1.17). Catalysed by acetylornithine/N-succinyldiaminopimelate aminotransferase: JD108_08185, JD108_19960.
7) N-Succinyl-LL-2,6-diaminoheptanedioate <=> LL-2,6-Diaminoheptanedioate. N-Succinyl-LL-2,6-diaminoheptanedioate + H2O <=> Succinate + LL-2,6-Diaminoheptanedioate (R02734, EC 3.5.1.18). Catalysed by succinyl-diaminopimelate desuccinylase: pepV (JD108_05970), JD108_11375, pepV (JD108_15755).
8) LL-2,6-Diaminoheptanedioate <=> meso-2,6-Diaminoheptanedioate. Reaction R02735 (JD108_02035, JD108_06775), as in step 6 of reaction sequence 11.

The pathway described above: Metabolic pathways - Brevibacillus composti
KEGG pathway bcop01100
